Terpenoid backbone biosynthesis in an organism or community that the file does not name
Subsystem of 2015_05_07_model (marichards/methanococcus), a genome-scale metabolic model of an organism or community that the file does not name. It holds 9 reactions and 4 genes.
The model file names no subsystems; reactions are grouped by the subsystem or pathway that their identifiers have in BiGG, VMH, KEGG or MetaCyc, so a group may be only a fragment of its pathway.

1. Hexaprenyl-pyrophosphate-synthase (rxn13477_c0), EC 2.5.1.83
   3 PPi + all-trans-Hexaprenyl_diphosphate -> 3 Isopentenyldiphosphate + Farnesyldiphosphate  (cytosol)

2. trans,trans-Farnesyl-diphosphate:isopentenyl-diphosphate (rxn01486_c0), EC 2.5.1.29
   Isopentenyldiphosphate + Farnesyldiphosphate -> PPi + Geranylgeranyl_diphosphate  (cytosol)
   Genes: mmp0045
   KEGG R02061

3. Geranyl-diphosphate:isopentenyl-diphosphate geranyltrans-transferase (rxn01466_c0), EC 2.5.1.1, 2.5.1.10, 2.5.1.29
   Isopentenyldiphosphate + Geranyldiphosphate <-> PPi + Farnesyldiphosphate  (cytosol)
   Genes: mmp0045 and mmp0045 and mmp0045
   KEGG R02003

4. Isopentenyl-diphosphate delta3-delta2-isomerase (rxn00830_c0), EC 5.3.3.2
   Isopentenyldiphosphate <-> DMAPP  (cytosol)
   Genes: mmp0043
   KEGG R01123

5. Dimethylallyl-diphosphate:isopentenyl-diphosphate (rxn01213_c0), EC 2.5.1.1, 2.5.1.10, 2.5.1.29
   Isopentenyldiphosphate + DMAPP <-> PPi + Geranyldiphosphate  (cytosol)
   Genes: mmp0045 and mmp0045 and mmp0045
   KEGG R01658

6. (R)-Mevalonate:NADP+ oxidoreductase (CoA acylating) (rxn01501_c0), EC 1.1.1.34
   2 H + 2 NADPH + HMG-CoA -> CoA + 2 NADP + Mevalonic_acid  (cytosol)
   Genes: mmp0087
   KEGG R02082

7. ATP:(R)-mevalonate 5-phosphotransferase (rxn01607_c0), EC 2.7.1.36
   ATP + Mevalonic_acid <-> ADP + 5-phosphomevalonate  (cytosol)
   Genes: mmp1335
   KEGG R02245

8. ATP:(R)-5-phosphomevalonate phosphotransferase (rxn02322_c0), EC 2.7.4.2
   ATP + 5-phosphomevalonate -> ADP + 5-diphosphomevalonate  (cytosol)
   Genes: mmp1335
   KEGG R03245

9. ATP:(R)-5-diphosphomevalonate carboxy-lyase (dehydrating) (rxn00829_c0), EC 4.1.1.33
   ATP + 5-diphosphomevalonate -> CO2 + Phosphate + ADP + Isopentenyldiphosphate  (cytosol)
   KEGG R01121